AGORA2 Escherichia coli O127 H6 str E2348 69: Unassigned
Organism: Escherichia coli O127 H6 str E2348 69
5 reactions and 3 genes.

1. Propanoate:CoA ligase (AMP-forming) irreversible (r0318i)
   ATP + proton + Propionate -> Propinol adenylate + Diphosphate  (cytosol)
   Genes: E2348C_RS23640

2. Propinol Adenylate:Coa Ligase (AMP-Forming) Ec:6.2.1.17 Ec:6.2.1.1 (r0220)
   Propinol adenylate + Coenzyme A <-> AMP + proton + Propanoyl-CoA  (cytosol)
   Genes: E2348C_RS23640

3. ATP:(R)-Glycerate 3-Phosphotransferase Ec:2.7.1.31 (r0339)
   ATP + D-glycerate -> 3-Phospho-D-glycerate + ADP + proton  (cytosol)
   Genes: E2348C_RS02345

4. Isocitrate:NADP+ Oxidoreductase (Decarboxylating) Ec:1.1.1.42 (r0422)
   Isocitrate + Nicotinamide adenine dinucleotide phosphate <-> oxalatosuccinate(3-) + proton + Nicotinamide adenine dinucleotide phosphate - reduced  (cytosol)
   Genes: E2348C_RS06795

5. Oxalosuccinate:NADP+ Oxidoreductase (Decarboxylating) Ec:1.1.1.42 (r0082)
   oxalatosuccinate(3-) + proton -> 2-Oxoglutarate + Carbon dioxide  (cytosol)
   Genes: E2348C_RS06795